Starch and sucrose metabolism in Escherichia coli DEC1C
Subsystem of AGORA2 Escherichia coli DEC1C, a genome-scale metabolic model of Escherichia coli DEC1C, version 2.01. It holds 26 reactions and 29 genes.

- Maltose + maltotriose -> D-glucose + Maltotetraose in the cytosol. Amylomaltase (maltotriose) (EC 2.4.1.25), encoded by BC57_RS05460.
- 2 D-Glucose 1-phosphate + H+ <-> Alpha-D-Glucose 1,6-bisphosphate + D-glucose in the cytosol. D Glucose 1 phosphate D glucose 1 phosphate 6 phosphotransferase, encoded by WP_000037562.1.
- H2O + alpha-Methyl-D-glucoside <-> D-glucose + methanol in the cytosol. beta-glucosidase (methyl-alpha-D-glucoside) (EC 3.2.1.21), encoded by WP_000871489.1.
- H2O + beta-Methylglucoside <-> D-glucose + methanol in the cytosol. beta-glucosidase (EC 3.2.1.21), encoded by WP_000871489.1.
- Maltose + phosphate <-> beta D-Glucose 1-phosphate + D-glucose in the cytosol. Maltose phosphorylase (EC 2.4.1.8), encoded by BC57_RS16730 and BC57_RS16730.
- phosphate + Trehalose <-> beta D-Glucose 1-phosphate + D-glucose in the cytosol. alpha,alpha-Trehalose:orthophosphate beta-D-glucosyltransferase (EC 2.4.1.64), encoded by BC57_RS16730 and BC57_RS16730.
- 2 Sucrose <-> 1F-beta-D-Fructosylsucrose + D-glucose in the cytosol. Sucrose:sucrose 1F-beta-D-fructosyltransferase, encoded by BC57_RS19020 or WP_001304764.1.
- Maltose + Maltotetraose -> D-glucose + maltopentaose in the cytosol. Amylomaltase (maltotetraose) (EC 2.4.1.25), encoded by BC57_RS05460.
- Maltose + maltopentaose -> D-glucose + Maltohexaose in the cytosol. Amylomaltase (maltopentaose) (EC 2.4.1.25), encoded by BC57_RS05460.
- Maltose + Maltohexaose -> D-glucose + maltoheptaose in the cytosol. Amylomaltase (maltohexaose) (EC 2.4.1.25), encoded by BC57_RS05460.
- maltoheptaose + phosphate <-> D-Glucose 1-phosphate + Maltohexaose in the cytosol. Maltodextrin phosphorylase (maltoheptaose) (EC 2.4.1.1), encoded by BC57_RS05455 or WP_000081905.1.
- 3-Phospho-D-glyceroyl phosphate + D-Glucose 1-phosphate -> 3-Phospho-D-glycerate + Alpha-D-Glucose 1,6-bisphosphate in the cytosol. 3 phospho D glyceroyl phosphate alpha D glucose 1 phosphate 6 phosphotransferase, encoded by BC57_RS02575.
- maltopentaose + phosphate <-> D-Glucose 1-phosphate + Maltotetraose in the cytosol. Maltodextrin phosphorylase (maltopentaose) (EC 2.4.1.1), encoded by WP_000081905.1 or BC57_RS05455.
- Maltohexaose + phosphate <-> D-Glucose 1-phosphate + maltopentaose in the cytosol. Maltodextrin phosphorylase (maltohexaose) (EC 2.4.1.1), encoded by WP_000081905.1 or BC57_RS05455.
- cellobiose + H2O -> 2 D-glucose in the cytosol. 1,4-beta-D-Glucan glucohydrolase (EC 3.2.1.21), encoded by WP_000871489.1.
- ATP + cellobiose -> 6-Phospho-beta-D-glucosyl-(1,4)-D-glucose + ADP + H+ in the cytosol. beta-glucoside kinase, cellobiose kinase, encoded by WP_001116587.1 or BC57_RS0124935.
- ADP alpha-D-glucoside(2-) -> ADP + Glycogen + H+ in the cytosol. glycogen synthase (ADPGlc) (EC 2.4.1.21), encoded by BC57_RS05395.
- Glycogen + phosphate -> D-Glucose 1-phosphate in the cytosol. glycogen phosphorylase, encoded by (BC57_RS05455 or WP_000081905.1) or (WP_000993444.1 or BC57_RS05400).
- H2O + Maltose -> 2 D-glucose in the cytosol. Alpha-Glucosidase (EC 3.2.1.20), encoded by WP_000695440.1 or BC57_RS21730 or (WP_000649012.1 or BC57_RS20370).
- H2O + Maltose 6-phosphate -> D-Glucose 6-phosphate + D-glucose in the cytosol. maltose-6-phosphate hydrolase (EC 3.2.1.122), no gene assigned.
- D-Glucose 6-phosphate + UDPglucose -> H+ + alpha,alpha-Trehalose 6-phosphate + UDP in the cytosol. alpha,alpha-trehalose-phosphate synthase (UDP-forming) (EC 2.4.1.15), encoded by BC57_RS13640.
- H2O + alpha,alpha-Trehalose 6-phosphate -> D-Glucose 6-phosphate + D-glucose in the cytosol. trehalose-6-phosphate hydrolase (EC 3.2.1.93), encoded by BC57_RS00565.
- H2O + alpha,alpha-Trehalose 6-phosphate -> phosphate + Trehalose in the cytosol. trehalose-phosphatase (EC 3.1.3.12), encoded by BC57_RS13635.
- H2O + Trehalose -> 2 D-glucose in the cytosol. Alpha, Alpha-Trehalase (EC 3.2.1.28), encoded by (WP_000934214.1 or BC57_RS17600) or BC57_RS04965 or (BC57_RS15585 or WP_000945909.1).
- Acetyl-CoA + Maltose <-> Acetyl-maltose + CoA in the cytosol. maltose O-acetyltransferase (EC 2.3.1.79), encoded by BC57_RS21455 or WP_000102538.1.
- H2O + UDPglucose -> D-Glucose 1-phosphate + 2 H+ + UMP in the cytosol. UDPglucose Pyrophosphohydrolase (EC 3.6.1.45, 3.6.1.8, 3.6.1.9), encoded by BC57_RS21350.

Genes: BC57_RS05460, WP_000871489.1, WP_001116587.1, BC57_RS0124935, BC57_RS02575, WP_000037562.1, BC57_RS05455, WP_000081905.1, WP_000993444.1, BC57_RS05400, BC57_RS05395, WP_000695440.1, BC57_RS21730, WP_000649012.1, BC57_RS20370, BC57_RS21455, WP_000102538.1, BC57_RS16730, BC57_RS19020, WP_001304764.1, BC57_RS00565, BC57_RS13635, BC57_RS13640, WP_000934214.1, BC57_RS17600, BC57_RS04965, BC57_RS15585, WP_000945909.1, BC57_RS21350